Cardiolipin Biosynthesis CL(a-13:0/a-21:0/i-22:0/i-19:0) (SMP0044911, PW045815)

Organism: Homo sapiens
Category: Disease

Summary
Cardiolipin (CL) is an important component of the inner mitochondrial membrane where it constitutes about 20% of the total lipid composition. It is essential for the optimal function of numerous enzymes that are involved in mitochondrial energy metabolism. (Wikipedia) Cardiolipin biosynthesis occurs mainly in the mitochondria, but there also exists an alternative synthesis route for CDP-diacylglycerol that takes place in the endoplasmic reticulum. This second route may supplement this pathway. All membrane-localized enzymes are coloured dark green in the image. First, dihydroxyacetone phosphate (or glycerone phosphate) from glycolysis is used by the cytosolic enzyme glycerol-3-phosphate dehydrogenase [NAD(+)] to synthesize sn-glycerol 3-phosphate. Second, the mitochondrial outer membrane enzyme glycerol-3-phosphate acyltransferase esterifies an acyl-group to the sn-1 position of sn-glycerol 3-phosphate to form 1-acyl-sn-glycerol 3-phosphate (lysophosphatidic acid or LPA). Third, the enzyme 1-acyl-sn-glycerol-3-phosphate acyltransferase converts LPA into phosphatidic acid (PA or 1,2-diacyl-sn-glycerol 3-phosphate) by esterifying an acyl-group to the sn-2 position of the glycerol backbone. PA is then transferred to the inner mitochondrial membrane to continue cardiolipin synthesis. Fourth, magnesium-dependent phosphatidate cytidylyltransferase catalyzes the conversion of PA into CDP-diacylglycerol. Fifth, CDP-diacylglycerol--glycerol-3-phosphate 3-phosphatidyltransferase synthesizes phosphatidylglycerophosphate (PGP). Sixth, phosphatidylglycerophosphatase and protein-tyrosine phosphatase dephosphorylates PGP to form phosphatidylglycerol (PG). Last, cardiolipin synthase catalyzes the synthesis of cardiolipin by transferring a phosphatidyl group from a second CDP-diacylglycerol to PG. It requires a divalent metal cation cofactor. Newly synthesized cardiolipins undergo remodeling, a process carried out by the enzyme tafazzin. A mutated tafazzin gene disrupts this post-synthetic remodeling and causes Barth syndrome (BTHS), an X-linked human disease (PMID: 16973164). BTHS patients seem to lack acyl specificity and consequently, many potential cardiolipin species can exist (PMID: 16226238).

Proteins
Phosphatidate cytidylyltransferase 2 (CDS2, O95674); Cardiolipin synthase (CRLS1, Q9UJA2); CDP-diacylglycerol--glycerol-3-phosphate 3-phosphatidyltransferase, mitochondrial (PGS1, Q32NB8); Glycerol-3-phosphate acyltransferase 1, mitochondrial (GPAM, Q9HCL2); Glycerol-3-phosphate dehydrogenase [NAD(+)], cytoplasmic (GPD1, P21695); Phosphatidylglycerophosphatase and protein-tyrosine phosphatase 1 (PTPMT1, Q8WUK0); 1-acyl-sn-glycerol-3-phosphate acyltransferase epsilon (AGPAT5, Q9NUQ2)

Metabolites
Anteisoheneicosanoyl-CoA; Anteisotridecanoyl-CoA; CDP-DG(a-13:0/a-21:0); CDP-DG(i-22:0/i-19:0); CL(a-13:0/a-21:0/i-22:0/i-19:0); Coenzyme A; Cytidine monophosphate; Cytidine triphosphate; Dihydroxyacetone phosphate; Glycerol 3-phosphate; Hydrogen Ion; LPA(a-13:0/0:0); NAD; NADH; PA(a-13:0/a-21:0); PG(a-13:0/a-21:0); PGP(a-13:0/a-21:0); Phosphate; Pyrophosphate; Water

Steps
1. NADH + Dihydroxyacetone phosphate + Hydrogen Ion => NAD + Glycerol 3-phosphate; catalysed by Glycerol-3-phosphate dehydrogenase [NAD(+)], cytoplasmic (GPD1)
2. Anteisotridecanoyl-CoA + Glycerol 3-phosphate => Coenzyme A + LPA(a-13:0/0:0); catalysed by Glycerol-3-phosphate acyltransferase 1, mitochondrial (GPAM)
3. Anteisoheneicosanoyl-CoA + LPA(a-13:0/0:0) => Coenzyme A + PA(a-13:0/a-21:0); catalysed by 1-acyl-sn-glycerol-3-phosphate acyltransferase epsilon (AGPAT5)
4. Cytidine triphosphate + PA(a-13:0/a-21:0) => CDP-DG(a-13:0/a-21:0) + Pyrophosphate; catalysed by Phosphatidate cytidylyltransferase 2 (CDS2); EC 2.7.7.41
5. CDP-DG(a-13:0/a-21:0) + Glycerol 3-phosphate => Cytidine monophosphate + PGP(a-13:0/a-21:0); catalysed by CDP-diacylglycerol--glycerol-3-phosphate 3-phosphatidyltransferase, mitochondrial (PGS1); EC 2.7.8.5
6. PGP(a-13:0/a-21:0) + Water => PG(a-13:0/a-21:0) + Phosphate; catalysed by Phosphatidylglycerophosphatase and protein-tyrosine phosphatase 1 (PTPMT1)
7. PG(a-13:0/a-21:0) + CDP-DG(i-22:0/i-19:0) => Cytidine monophosphate + CL(a-13:0/a-21:0/i-22:0/i-19:0); catalysed by Cardiolipin synthase (CRLS1)

Linked pathways
Glycolysis via Dihydroxyacetone phosphate

References
PMID 16678169, PMID 21173190, PMID 22409430, PMID 18238778, PMID 16460752, PMID 24549054, PMID 7772607, PMID 14702039, PMID 17974005